Path2Models BMID000000140666: Folate biosynthesis
Organism: Kribbella flavida (strain DSM 17836 / JCM 10339 / NBRC 14399)
25 reactions and 31 genes.
The model assigns no subsystems; reactions are grouped by the KEGG pathway of their KEGG reaction, so a group may be only a fragment of its pathway. Arrows are two-way because the pipeline did not curate directions.

1. dihydrofolate:NAD+ oxidoreductase, EC 1.5.1.3
   H(+) + NADH(2-) + folate ⇌ dihydrofolate(2-) + NAD(+)  (intracellular)
   Genes: Kfla_5968
   KEGG R02235

2. 5,6,7,8-tetrahydrofolate:NAD+ oxidoreductase, EC 1.5.1.3
   H(+) + NADH(2-) + dihydrofolate(2-) ⇌ (6S)-5,6,7,8-tetrahydrofolate + NAD(+)  (intracellular)
   Genes: Kfla_5968
   KEGG R00936

3. 5,6,7,8-tetrahydrofolate:NAD+ oxidoreductase, EC 1.5.1.3
   2 H(+) + 2 NADH(2-) + folate ⇌ (6S)-5,6,7,8-tetrahydrofolate + 2 NAD(+)  (intracellular)
   Genes: Kfla_5968
   KEGG R00937

4. 5,6,7,8-tetrahydrofolate:NADP+ oxidoreductase, EC 1.5.1.3
   H(+) + dihydrofolate(2-) + NADPH ⇌ NADP(+) + (6S)-5,6,7,8-tetrahydrofolate  (intracellular)
   Genes: Kfla_5968 or MetaCyc_GI0F_6021_MONOMER
   KEGG R00939

5. dihydrofolate:NADP+ oxidoreductase, EC 1.5.1.3
   H(+) + NADPH + folate ⇌ dihydrofolate(2-) + NADP(+)  (intracellular)
   Genes: Kfla_5968
   KEGG R02236

6. 7,8-dihydropteroate:L-glutamate ligase (ADP-forming), EC 6.3.2.12, 6.3.2.17
   H(+) + dihydrofolate(2-) + ADP + phosphate ⇌ ATP + L-glutamate + 7,8-dihydropteroate  (intracellular)
   Genes: Kfla_2291 or MetaCyc_GI0F_2314_MONOMER
   KEGG R02237

7. 2-amino-4-hydroxy-6-hydroxymethyl-7,8-dihydropteridine-diphosphate:4-aminobenzoate 2-amino-4-hydroxydihydropteridine-6-methenyltransferase, EC 2.5.1.15
   2-Amino-4-hydroxy-6-hydroxymethyl-7,8-dihydropteridine diphosphate + 4-aminobenzoate ⇌ diphosphate(3-) + 7,8-dihydropteroate  (intracellular)
   Genes: Kfla_5172 or Kfla_6465 or MetaCyc_GI0F_5216_MONOMER or MetaCyc_GI0F_6522_MONOMER
   KEGG R03067

8. 2-amino-4-hydroxy-6-hydroxymethyl-7,8-dihydropteridine:4-aminobenzoate 2-amino-4-hydroxydihydropteridine-6-methenyltransferase, EC 2.5.1.15
   H2O + 7,8-dihydropteroate ⇌ 4-aminobenzoate + 2-amino-6-(hydroxymethyl)-7,8-dihydropteridin-4-ol  (intracellular)
   Genes: Kfla_5172 or Kfla_6465
   KEGG R03066

9. ATP:2-amino-4-hydroxy-6-hydroxymethyl-7,8-dihydropteridine 6'-pyrophosphotransferase, EC 2.7.6.3
   H(+) + 2-Amino-4-hydroxy-6-hydroxymethyl-7,8-dihydropteridine diphosphate + AMP ⇌ ATP + 2-amino-6-(hydroxymethyl)-7,8-dihydropteridin-4-ol  (intracellular)
   Genes: Kfla_6462 or MetaCyc_GI0F_6519_MONOMER
   KEGG R03503

10. 2-amino-4-hydroxy-6-(D-erythro-1,2,3-trihydroxypropyl)-7,8-dihydropteridine glycolaldehyde-lyase, EC 4.1.2.25
   7,8-dihydroneopterin ⇌ glycolaldehyde + 2-amino-6-(hydroxymethyl)-7,8-dihydropteridin-4-ol  (intracellular)
   Genes: Kfla_6463 or MetaCyc_GI0F_6520_MONOMER
   KEGG R03504

11. 4-amino-4-deoxychorismate pyruvate-lyase, EC 4.1.3.38
   H(+) + pyruvate + 4-aminobenzoate ⇌ 4-amino-4-deoxychorismate(1-)  (intracellular)
   Genes: MetaCyc_GI0F_4408_MONOMER
   KEGG R05553

12. chorismate:L-glutamine aminotransferase, EC 2.6.1.85
   chorismate(2-) + L-glutamine zwitterion ⇌ 4-amino-4-deoxychorismate(1-) + L-glutamate  (intracellular)
   Genes: Kfla_0059 or Kfla_4134 or MetaCyc_GI0F_4171_MONOMER or MetaCyc_GI0F_5922_MONOMER
   KEGG R01716

13. Tetrahydrofolyl-[Glu](n):L-glutamate gamma-ligase (ADP-forming), EC 6.3.2.17
   Tetrahydrofolyl-[Glu](n) + ATP + L-glutamate ⇌ Tetrahydrofolyl-[Glu](n) + ADP + phosphate  (intracellular)
   Genes: Kfla_2291
   KEGG R04241

14. Tetrahydrofolate:L-glutamate gamma-ligase (ADP-forming), EC 6.3.2.17
   ATP + (6S)-5,6,7,8-tetrahydrofolate + L-glutamate ⇌ a tetrahydrofolate-glutamate + ADP + phosphate  (intracellular)
   Genes: Kfla_2291
   KEGG R00942

15. GTP 8,9-lyase (cyclic pyranopterin monophosphate-forming), EC 4.1.99.18
   H2O + GTP ⇌ diphosphate(3-) + cyclic pyranopterin monophosphate hydrate  (intracellular)
   Genes: Kfla_3718 or Kfla_5765
   KEGG R09394

16. R09395
   cyclic pyranopterin monophosphate hydrate + 2 a sulfur acceptor ⇌ Molybdopterin  (intracellular)
   Genes: Kfla_5313
   KEGG R09395

17. R04638, EC 3.6.1.-, 3.6.1.n4
   H2O + 7,8-dihydroneopterin 3'-triphosphate(4-) ⇌ H(+) + diphosphate(3-) + 7,8-dihydroneopterin 3'-phosphate(2-)  (intracellular)
   KEGG R04638

18. R04621, EC 3.6.1.-
   phosphate + 7,8-dihydroneopterin ⇌ 7,8-dihydroneopterin 3'-phosphate(2-) + H2O  (intracellular)
   KEGG R04621

19. 5,6,7,8-tetrahydrofolate:NADP+ oxidoreductase, EC 1.5.1.3
   2 H(+) + 2 NADPH + folate ⇌ 2 NADP(+) + (6S)-5,6,7,8-tetrahydrofolate  (intracellular)
   Genes: Kfla_5968
   KEGG R00940

20. 2-Amino-4-hydroxy-6-(erythro-1,2,3-trihydroxypropyl) dihydropteridine triphosphate hydrolase, EC 3.5.4.16
   H(+) + H2O + 7,8-dihydroneopterin 3'-triphosphate(4-) ⇌ 2,5-Diamino-6-(5'-triphosphoryl-3',4'-trihydroxy-2'-oxopentyl)- amino-4-oxopyrimidine  (intracellular)
   Genes: Kfla_2647 or Kfla_6467
   KEGG R04639

21. 2,5-Diaminopyrimidine nucleoside triphosphate mutase, EC 3.5.4.16
   H(+) + triaminopyrimidine triphosphate ⇌ 2,5-Diamino-6-(5'-triphosphoryl-3',4'-trihydroxy-2'-oxopentyl)- amino-4-oxopyrimidine  (intracellular)
   Genes: Kfla_2647 or Kfla_6467
   KEGG R05048

22. GTP 8,9-hydrolase, EC 3.5.4.16
   H(+) + H2O + GTP ⇌ Formamidopyrimidine nucleoside triphosphate  (intracellular)
   Genes: Kfla_2647 or Kfla_6467
   KEGG R00428

23. formamidopyrimidine nucleoside triphosphate amidohydrolase, EC 3.5.4.16
   H2O + Formamidopyrimidine nucleoside triphosphate ⇌ 2 H(+) + formate + triaminopyrimidine triphosphate  (intracellular)
   Genes: Kfla_2647 or Kfla_6467
   KEGG R05046

24. 2-Amino-4-hydroxy-6-(erythro-1,2,3-trihydroxypropyl) dihydropteridine triphosphate phosphohydrolase (alkaline optimum), EC 3.1.3.1
   3 H2O + 7,8-dihydroneopterin 3'-triphosphate(4-) ⇌ 2 H(+) + 3 phosphate + 7,8-dihydroneopterin  (intracellular)
   Genes: Kfla_0302 or Kfla_2588 or Kfla_2603 or Kfla_2661 or Kfla_2983 or Kfla_6180 or Kfla_6691 or Kfla_6814
   KEGG R04620

25. 7-carboxy-7-carbaguanine:ammonia ligase (ADP-forming), EC 6.3.4.20
   H(+) + H2O + 7-cyano-7-deazaguanine + ADP + phosphate ⇌ NH4(+) + ATP + 7-carboxy-7-deazaguanine  (intracellular)
   Genes: Kfla_0828
   KEGG R09978